Biosynthesis of siderophore group nonribosomal peptides in Shewanella baltica (strain OS195)
Subsystem of Path2Models BMID000000140856, a genome-scale metabolic model of Shewanella baltica (strain OS195). It holds 1 reaction and 2 genes.
The model assigns no subsystems; reactions are grouped by the KEGG pathway of their KEGG reaction, so a group may be only a fragment of its pathway. Arrows are two-way because the pipeline did not curate directions.

1. chorismate hydroxymutase, EC 5.4.4.2, 5.4.99.6
   chorismate(2-) <-> isochorismate(2-)  (intracellular)
   Genes: Sbal195_4451 or MetaCyc_GH6B_4591_MONOMER
   KEGG R01717

Genes: Sbal195_4451, MetaCyc_GH6B_4591_MONOMER